Path2Models BMID000000140684: Propanoate metabolism
Organism: Acinetobacter baumannii (strain AB307-0294)
23 reactions and 39 genes.
The model assigns no subsystems; reactions are grouped by the KEGG pathway of their KEGG reaction, so a group may be only a fragment of its pathway. Arrows are two-way because the pipeline did not curate directions.

- CoA + acetoacetyl-CoA(4-) <-> 2 acetyl-CoA(4-) in the intracellular. Acetyl-CoA:acetyl-CoA C-acetyltransferase (EC 2.3.1.16, 2.3.1.9), encoded by ABBFA_000609 or ABBFA_000619 or ABBFA_001414 or ABBFA_001764 or ABBFA_002137. KEGG R00238.
- CoA + 3-oxopropanoate + NAD(+) <-> NADH(2-) + CO(2) + acetyl-CoA(4-) in the intracellular. 3-Oxopropanoate:NAD+ oxidoreductase (decarboxylating, CoA-acetylating) (EC 1.2.1.-, 1.2.1.18, 1.2.1.27), encoded by ABBFA_001208 or ABBFA_003416. KEGG R00705.
- CO(2) + acetyl-CoA(4-) + NADPH <-> CoA + 3-oxopropanoate + NADP(+) in the intracellular. 3-Oxopropanoate:NADP+ oxidoreductase (decarboxylating, CoA-acetylating) (EC 1.2.1.-, 1.2.1.18), encoded by ABBFA_001208 or ABBFA_003416. KEGG R00706.
- 3-oxopropanoate + L-alanine zwitterion <-> beta-alanine zwitterion + pyruvate in the intracellular. L-Alanine:3-oxopropanoate aminotransferase (EC 2.6.1.18), encoded by ABBFA_001206 or ABBFA_000200 or MetaCyc_GKC3_1211_MONOMER or MetaCyc_GKC3_1212_MONOMER. KEGG R00907.
- 3-oxopropanoate + L-glutamate <-> beta-alanine zwitterion + 2-oxoglutarate in the intracellular. beta-alanine:2-oxoglutarate aminotransferase (EC 2.6.1.19, 2.6.1.55), encoded by ABBFA_000200 or ABBFA_001206 or MetaCyc_GKC3_202_MONOMER. KEGG R00908.
- pyruvate + succinate(2-) <-> (2S,3R)-3-hydroxybutane-1,2,3-tricarboxylate in the intracellular. (2S,3R)-3-hydroxybutane-1,2,3-tricarboxylate pyruvate-lyase (succinate-forming) (EC 4.1.3.30), encoded by ABBFA_003439 or MetaCyc_GKC3_3448_MONOMER. KEGG R00409.
- (2S,3R)-3-hydroxybutane-1,2,3-tricarboxylate <-> (Z)-but-2-ene-1,2,3-tricarboxylate + H2O in the intracellular. (2S,3R)-3-Hydroxybutane-1,2,3-tricarboxylate hydro-lyase (EC 4.2.1.99), encoded by ABBFA_001337 or MetaCyc_GKC3_3446_MONOMER. KEGG R04425.
- H(+) + malonyl-CoA(5-) + NADPH <-> CoA + 3-oxopropanoate + NADP(+) in the intracellular. 3-oxopropanoate:NADP+ oxidoreductase (CoA-malonylating) (EC 1.2.1.-, 1.2.1.18, 1.2.1.75), encoded by ABBFA_001208 or ABBFA_003416. KEGG R00740.
- H(+) + malonyl-CoA(5-) + ADP + phosphate <-> acetyl-CoA(4-) + ATP + bicarbonate in the intracellular. Acetyl-CoA:carbon-dioxide ligase (ADP-forming) (EC 6.4.1.2), encoded by ABBFA_000593 or ABBFA_001436 or ABBFA_001437 or ABBFA_002953 or ABBFA_002262. KEGG R00742.
- H(+) + acetoacetate <-> CO(2) + acetone in the intracellular. Acetoacetate carboxy-lyase (acetone-forming) (EC 4.1.1.4), encoded by ABBFA_001632. KEGG R01366.
- CoA + NAD(+) + (S)-methylmalonate semialdehyde <-> NADH(2-) + CO(2) + propionyl-CoA(4-) in the intracellular. (S)-Methylmalonate semialdehyde:NAD+ oxidoreductase (CoA-propanoylating) (EC 1.2.1.27), encoded by ABBFA_001208 or ABBFA_003416. KEGG R00935.
- H(+) + NADH(2-) + (R)-methylmalonyl-CoA(5-) <-> CoA + NAD(+) + (S)-methylmalonate semialdehyde in the intracellular. 3-Oxopropanoate:NAD+ oxidoreductase (decarboxylating, CoA-acetylating) (EC 1.2.1.18), encoded by ABBFA_001208 or ABBFA_003416. KEGG R03381.
- H(+) + NADH(2-) + propanal <-> propan-1-ol + NAD(+) in the intracellular. Propane-1,3-diol:NAD+ 1-oxidoreductase (EC 1.1.1.1, 1.1.1.202), no gene assigned. KEGG R02377.
- CoA + propanoyl phosphate <-> propionyl-CoA(4-) + phosphate in the intracellular. propanoyl-CoA:phosphate propanoyltransferase (EC 2.3.1.8, 2.3.1.n10), encoded by ABBFA_003052. KEGG R00921.
- H(+) + AMP + propionyl-CoA(4-) <-> CoA + propanoyl-AMP(1-) in the intracellular. Propionyladenylate:CoA propionyltransferase (EC 6.2.1.1, 6.2.1.17), encoded by ABBFA_000172 or ABBFA_001319 or ABBFA_003414. KEGG R00926.
- H(+) + ATP + propionate <-> diphosphate(3-) + propanoyl-AMP(1-) in the intracellular. ATP:propanoate adenylyltransferase (EC 2.8.3.1, 6.2.1.1, 6.2.1.17), encoded by ABBFA_000172 or ABBFA_001319 or ABBFA_003414. KEGG R01354.
- H2O + oxaloacetate + propionyl-CoA(4-) <-> H(+) + (2R,3S)-2-methylcitrate + CoA in the intracellular. propanoyl-CoA:oxaloacetate C-propanoyltransferase (thioester-hydrolysing, 1-carboxyethyl-forming) (EC 2.3.3.5, 4.1.3.31), encoded by ABBFA_003438. KEGG R00931.
- Electron-transferring flavoprotein + propionyl-CoA(4-) <-> a reduced electron-transfer flavoprotein + acryloyl-CoA(4-) in the intracellular. Propanoyl-CoA:(acceptor) 2,3-oxidoreductase (EC 1.3.8.7, 1.3.99.3), encoded by ABBFA_000504 or ABBFA_001857 or ABBFA_002436. KEGG R04432.
- H2O + acryloyl-CoA(4-) <-> 3-hydroxypropanoyl-CoA(4-) in the intracellular. 3-Hydroxypropionyl-CoA hydro-lyase (EC 4.2.1.116, 4.2.1.17), encoded by ABBFA_000607 or ABBFA_002196 or ABBFA_003230 or ABBFA_003412. KEGG R03045.
- ATP + propionate <-> propanoyl phosphate + ADP in the intracellular. ATP:propanoate phosphotransferase (EC 2.7.2.1, 2.7.2.15), encoded by ABBFA_003051. KEGG R01353.
- NH4(+) + 2-oxobutanoate <-> 1-aminocyclopropanecarboxylic acid zwitterion + H2O in the intracellular. 1-aminocyclopropane-1-carboxylate aminohydrolase (isomerizing) (EC 3.5.99.7), encoded by ABBFA_002839 or MetaCyc_GKC3_2844_MONOMER. KEGG R00997.
- ADP + phosphate + succinyl-CoA(5-) <-> CoA + succinate(2-) + ATP in the intracellular. Succinate:CoA ligase (ADP-forming) (EC 6.2.1.4, 6.2.1.5), encoded by ABBFA_000766 or ABBFA_000767. KEGG R00405.
- H(+) + CoA + succinate(2-) + GTP <-> GDP(2-) + phosphate + succinyl-CoA(5-) in the intracellular. Succinate:CoA ligase (GDP-forming) (EC 6.2.1.4), encoded by ABBFA_000766 or ABBFA_000767. KEGG R00432.